Galactose metabolism - Leisingera sp. NJS201
KEGG pathway lev00052
Organism: Leisingera sp. NJS201 (Prokaryotes > Bacteria > Alphaproteobacteria > Leisingera)
Genes are placed on KEGG's reference pathway by orthology. The organism may not use every step.
Class: Metabolism > Carbohydrate metabolism

UDP-Galf biosynthesis, UDP-Glc => UDP-Galf (module M01004, complete in this genome)
(1) UDP-glucose <=> UDP-alpha-D-galactose (R00291, EC 5.1.3.2). Catalysed by UDP-glucose 4-epimerase: galE (ETW23_20525).
(2) UDP-alpha-D-galactose <=> UDP-alpha-D-galactofuranose (R00505, EC 5.4.99.9). Catalysed by UDP-galactopyranose mutase: glf (ETW23_21790).

Further reactions
- D-Galactonate => 2-Dehydro-3-deoxy-D-galactonate. D-Galactonate <=> 2-Dehydro-3-deoxy-D-galactonate + H2O (R03033, EC 4.2.1.6). Catalysed by galactonate dehydratase: ETW23_02700, ETW23_22790.
- 2-Dehydro-3-deoxy-D-galactonate => 2-Dehydro-3-deoxy-6-phospho-D-galactonate. ATP + 2-Dehydro-3-deoxy-D-galactonate <=> ADP + 2-Dehydro-3-deoxy-6-phospho-D-galactonate (R03387, EC 2.7.1.58). Catalysed by 2-dehydro-3-deoxygalactonokinase: ETW23_04165.
- D-Glucose 1-phosphate <=> UDP-glucose. UTP + D-Glucose 1-phosphate <=> Diphosphate + UDP-glucose (R00289, EC 2.7.7.9). Catalysed by UTP--glucose-1-phosphate uridylyltransferase: galU (ETW23_20520).
- D-Glucose 1-phosphate <=> alpha-D-Glucose 6-phosphate (R00959, EC 5.4.2.2). Catalysed by phosphomannomutase / phosphoglucomutase: ETW23_13370.

Modules complete in this genome
- UDP-Galf biosynthesis, UDP-Glc => UDP-Galf (M01004)
